Acylglycerides metabolism in Homo sapiens
Subsystem of blankName (saracardoso/Metabolic_Models), a genome-scale metabolic model of Homo sapiens. It holds 21 reactions and 39 genes.

- chylomicron -> chylomicron remnant + 77243 TAG-chylomicron pool in the extracellular. MAR00001 (EC 3.1.1.34, 3.1.1.23), encoded by MGLL or ABHD12 or SDC1 or HSPG2 or ABHD6 or LPL or GPIHBP1. PMID 3942763, 1279089, 5057882, 8728311, 16200213. Closed in the default model.
- H2O + TAG-chylomicron pool -> 1,2-diacylglycerol-chylomicron pool + fatty acid-chylomicron pool in the extracellular. MAR00002 (EC 3.1.1.34), encoded by LPL. KEGG R02250. Closed in the default model.
- 1,2-diacylglycerol-chylomicron pool + H2O -> 1-acylglycerol-chylomicron pool + fatty acid-chylomicron pool in the extracellular. MAR00003 (EC 3.1.1.3), encoded by PNPLA4 or LIPE or PNPLA3 or LIPG or AADAC or DAGLA or DAGLB or LIPC or CEL or PNLIP or PNPLA2 or LIPF or PNLIPRP1 or PNLIPRP3 or PNLIPRP2. PMID 11040182, 1379598, 11812220, 15224187. KEGG R02687. Closed in the default model.
- 1-acylglycerol-chylomicron pool + H2O -> glycerol + fatty acid-chylomicron pool in the cytosol. MAR00005 (EC 3.1.1.23), encoded by MGLL or ABHD12 or ABHD6. PMID 2318975, 15272052, 8526865, 889853, 9341166. KEGG R01351. Closed in the default model.
- FAD + sn-glycerol-3-phosphate -> DHAP + FADH2 in the mitochondria. MAR00449 (EC 1.1.5.3), encoded by GPD2. PMID 7821823, 8687421, 8163052. KEGG R00848; MetaNetX MNXR99875.
- 1,2-diacylglycerol-LD-PI pool + H2O -> 1-acylglycerol-LD-PI pool + H+ + fatty acid pool in the cytosol. MAR00668 (EC 3.1.1.3), encoded by PNPLA4 or LIPE or PNPLA3 or LIPG or AADAC or DAGLA or DAGLB or LIPC or CEL or PNLIP or PNPLA2 or LIPF or PNLIPRP1 or PNLIPRP3 or PNLIPRP2. PMID 11812220, 15224187. KEGG R02687.
- 1-acylglycerol-LD-PI pool + H2O -> glycerol + H+ + fatty acid pool in the cytosol. MAR00683 (EC 3.1.1.23), encoded by MGLL or ABHD12 or ABHD6. PMID 15272052, 8526865, 889853, 9341166. KEGG R01351.
- 1,2-diacylglycerol-LD-PC pool + H2O -> 1-acylglycerol-LD-PC pool + H+ + fatty acid pool in the cytosol. MAR00669 (EC 3.1.1.3), encoded by PNPLA4 or LIPE or PNPLA3 or LIPG or AADAC or DAGLA or DAGLB or LIPC or CEL or PNLIP or PNPLA2 or LIPF or PNLIPRP1 or PNLIPRP3 or PNLIPRP2. PMID 11812220, 15224187. KEGG R02687. Closed in the default model.
- 1-acylglycerol-LD-PC pool + H2O -> glycerol + H+ + fatty acid pool in the cytosol. MAR00680 (EC 3.1.1.23), encoded by MGLL or ABHD12 or ABHD6. PMID 15272052, 8526865, 889853, 9341166. KEGG R01351. Closed in the default model.
- 1,2-diacylglycerol-LD-PE pool + H2O -> 1-acylglycerol-LD-PE pool + H+ + fatty acid pool in the cytosol. MAR00670 (EC 3.1.1.3), encoded by PNPLA4 or LIPE or PNPLA3 or LIPG or AADAC or DAGLA or DAGLB or LIPC or CEL or PNLIP or PNPLA2 or LIPF or PNLIPRP1 or PNLIPRP3 or PNLIPRP2. PMID 11812220, 15224187. KEGG R02687.
- 1-acylglycerol-LD-PE pool + H2O -> glycerol + H+ + fatty acid pool in the cytosol. MAR00681 (EC 3.1.1.23), encoded by MGLL or ABHD12 or ABHD6. PMID 15272052, 8526865, 889853, 9341166. KEGG R01351.
- 1,2-diacylglycerol-LD-PS pool + H2O -> 1-acylglycerol-LD-PS pool + H+ + fatty acid pool in the cytosol. MAR00671 (EC 3.1.1.3), encoded by PNPLA4 or LIPE or PNPLA3 or LIPG or AADAC or DAGLA or DAGLB or LIPC or CEL or PNLIP or PNPLA2 or LIPF or PNLIPRP1 or PNLIPRP3 or PNLIPRP2. PMID 11812220, 15224187. KEGG R02687. Closed in the default model.
- 1-acylglycerol-LD-PS pool + H2O -> glycerol + H+ + fatty acid pool in the cytosol. MAR00682 (EC 3.1.1.23), encoded by MGLL or ABHD12 or ABHD6. PMID 15272052, 8526865, 889853, 9341166. KEGG R01351. Closed in the default model.
- 1,2-diacylglycerol-LD-SM pool + H2O -> 1-acylglycerol-LD-SM pool + H+ + fatty acid pool in the cytosol. MAR00672 (EC 3.1.1.3), encoded by PNPLA4 or LIPE or PNPLA3 or LIPG or AADAC or DAGLA or DAGLB or LIPC or CEL or PNLIP or PNPLA2 or LIPF or PNLIPRP1 or PNLIPRP3 or PNLIPRP2. PMID 11812220, 15224187. KEGG R02687. Closed in the default model.
- 1-acylglycerol-LD-SM pool + H2O -> glycerol + H+ + fatty acid pool in the cytosol. MAR00684 (EC 3.1.1.23), encoded by MGLL or ABHD12 or ABHD6. PMID 15272052, 8526865, 889853, 9341166. KEGG R01351. Closed in the default model.
- DHAP + acyl-CoA pool -> acylglycerone-phosphate + CoA in the cytosol. MAR07588 (EC 2.3.1.42), encoded by GNPAT. KEGG R01013; MetaNetX MNXR97362. Closed in the default model.
- 1,2-diacylglycerol-LD-TAG pool + ATP -> ADP + H+ + phosphatidate-LD-TAG pool in the cytosol. MAR00604 (EC 2.7.1.107), encoded by DGKG or DGKA or DGKD or DGKH or DGKB or DGKQ or DGKZ or DGKE or DGKI or DGKK. KEGG R02240. Closed in the default model.
- 1,2-diacylglycerol-LD-TAG pool + acyl-CoA pool -> CoA + TAG-LD pool in the cytosol. MAR00605 (EC 2.3.1.20, 2.3.1.22), encoded by DGAT2 or MOGAT3 or MOGAT1 or MOGAT2 or DGAT1. PMID 9789033. KEGG R02251. Closed in the default model.
- H2O + TAG-LD pool -> 1,2-diacylglycerol-LD-TAG pool + H+ + fatty acid pool in the cytosol. MAR00665 (EC 3.1.1.3), encoded by PNPLA4 or LIPE or PNPLA3 or LIPG or AADAC or DAGLA or DAGLB or LIPC or CEL or PNLIP or PNPLA2 or LIPF or PNLIPRP1 or PNLIPRP3 or PNLIPRP2. PMID 11812220, 15224187. KEGG R02250. Closed in the default model.
- 1,2-diacylglycerol-LD-TAG pool + H2O -> 1-acylglycerol-LD-TG1 pool + H+ + fatty acid pool in the cytosol. MAR00667 (EC 3.1.1.3), encoded by PNPLA4 or LIPE or PNPLA3 or LIPG or AADAC or DAGLA or DAGLB or LIPC or CEL or PNLIP or PNPLA2 or LIPF or PNLIPRP1 or PNLIPRP3 or PNLIPRP2. PMID 11812220, 15224187. KEGG R02687. Closed in the default model.
- 1-acylglycerol-LD-TG1 pool + H2O -> glycerol + H+ + fatty acid pool in the cytosol. MAR00679 (EC 3.1.1.23), encoded by MGLL or ABHD12 or ABHD6. PMID 15272052, 8526865, 889853, 9341166. KEGG R01351. Closed in the default model.